Lactobacillus_rhamnosus (ChildrenGutMicrobialGEMs): Arginine and proline metabolism
Organism: Lacticaseibacillus rhamnosus
10 reactions.

reaction | equation | compartment | EC | gene rule | PMID
rxn00929: L-Proline:NAD+ 5-oxidoreductase | NAD + L-Proline ⇌ H+ + NADH + 1-Pyrroline-5-carboxylate | cyrosol | 1.5.1.2 | - | -
rxn00931: L-Proline:NADP+ 5-oxidoreductase | NADP + L-Proline ⇌ H+ + NADPH + 1-Pyrroline-5-carboxylate | cyrosol | 1.5.1.2 | - | -
rxn02275: 4-Guanidinobutanamide amidohydrolase | H2O + 4-Guanidinobutanamide → NH3 + 4-Guanidinobutanoate | cyrosol | 3.5.1.4 | - | -
rxn00179: ATP:L-glutamate 5-phosphotransferase | H+ + ATP + L-Glutamate ⇌ ADP + L-Glutamyl 5-phosphate | cyrosol | 2.7.2.11 | - | -
rxn02373: L-Glutamate-5-semialdehyde:NADP+ 5-oxidoreductase (phosphorylationg) | NADPH + L-Glutamyl 5-phosphate → Phosphate + NADP + L-Glutamate5-semialdehyde | cyrosol | 1.2.1.41 | - | -
rxn02374: L-glutamate 5-semialdehyde dehydratase (spontaneous) | L-Glutamate5-semialdehyde → H+ + H2O + 1-Pyrroline-5-carboxylate | cyrosol | - | unknown gene | -
rxn00469: N2-Acetyl-L-ornithine amidohydrolase | H2O + N-Acetylornithine ⇌ Acetate + Ornithine | cyrosol | 3.5.1.14 | - | -
rxn00470: L-Ornithine carboxy-lyase | H+ + Ornithine → CO2 + Putrescine | cyrosol | 4.1.1.17 | - | -
rxn00394: L-Arginine amidinohydrolase | L-Arginine + H2O → Ornithine + Urea | cyrosol | 3.5.3.1 | unknown gene | -
rxn14091: N-(omega)-Hydroxyarginine,NADPH:oxygen oxidoreductase(nitric-oxide-forming) | 2 H2O + NADP + 2 Citrulline + 2 NO → H+ + NADPH + 2 O2 + 2 N-(omega)-Hydroxyarginine | cyrosol | 1.14.13.39 | unknown gene | -